SO4tex (BioSystemsUM/BioISO): Tyrosine, Tryptophan, and Phenylalanine Metabolism
Organism: Escherichia coli str. K-12 substr. MG1655
23 reactions and 24 genes.

1. 3-deoxy-D-arabino-heptulosonate 7-phosphate synthetase, EC 4.1.2.15
   D-Erythrose 4-phosphate + H2O + Phosphoenolpyruvate => 2-Dehydro-3-deoxy-D-arabino-heptonate 7-phosphate + Phosphate  (cytoplasm)
   Genes: aroF [b2601] or aroG [b0754] or aroH [b1704]

2. 3-dehydroquinate synthase, EC 4.2.3.4
   2-Dehydro-3-deoxy-D-arabino-heptonate 7-phosphate => 3-Dehydroquinate + Phosphate  (cytoplasm)
   Genes: aroB [b3389]

3. 3-dehydroquinate dehydratase, irreversible, EC 4.2.1.10
   3-Dehydroquinate => 3-Dehydroshikimate + H2O  (cytoplasm)
   Genes: aroD [b1693]

4. shikimate dehydrogenase, EC 1.1.1.25
   3-Dehydroshikimate + H+ + NADPH <=> NADP+ + Shikimate  (cytoplasm)
   Genes: ydiB [b1692] or aroE [b3281]

5. shikimate kinase, EC 2.7.1.71
   ATP + Shikimate => ADP + H+ + Shikimate 5-phosphate  (cytoplasm)
   Genes: aroK [b3390] or aroL [b0388]

6. 3-phosphoshikimate 1-carboxyvinyltransferase, EC 2.5.1.19
   Phosphoenolpyruvate + Shikimate 5-phosphate <=> 5-O-(1-Carboxyvinyl)-3-phosphoshikimate + Phosphate  (cytoplasm)
   Genes: aroA [b0908]

7. chorismate synthase, EC 4.2.3.5
   5-O-(1-Carboxyvinyl)-3-phosphoshikimate => chorismate + Phosphate  (cytoplasm)
   Genes: aroC [b2329]

8. anthranilate synthase, EC 4.1.3.27
   chorismate + L-Glutamine => Anthranilate + L-Glutamate + H+ + Pyruvate  (cytoplasm)
   Genes: trpD [b1263] and trpE [b1264]

9. acetyl-CoA:anthranilate acetyltransferase, EC 2.3.1.118
   Acetyl-CoA + Anthranilate => N-Acetylanthranilate + CoA  (cytoplasm)
   Genes: nhoA [b1463]

10. anthranilate phosphoribosyltransferase, EC 2.4.2.18
   Anthranilate + 5-Phospho-alpha-D-ribose 1-diphosphate => Diphosphate + N-(5-Phospho-D-ribosyl)anthranilate  (cytoplasm)
   Genes: trpD [b1263]

11. phosphoribosylanthranilate isomerase (irreversible), EC 5.3.1.24
   N-(5-Phospho-D-ribosyl)anthranilate => 1-(2-Carboxyphenylamino)-1-deoxy-D-ribulose 5-phosphate  (cytoplasm)
   Genes: trpC [b1262]

12. indole-3-glycerol-phosphate synthase, EC 4.1.1.48
   1-(2-Carboxyphenylamino)-1-deoxy-D-ribulose 5-phosphate + H+ => C'-(3-Indolyl)-glycerol 3-phosphate + CO2 + H2O  (cytoplasm)
   Genes: trpC [b1262]

13. tryptophan synthase (indoleglycerol phosphate), EC 4.2.1.20
   C'-(3-Indolyl)-glycerol 3-phosphate + L-Serine => Glyceraldehyde 3-phosphate + H2O + L-Tryptophan  (cytoplasm)
   Genes: trpA [b1260] and trpB [b1261]

14. Tryptophanase (L-tryptophan), EC 4.1.99.1
   H2O + L-Tryptophan <=> Indole + Ammonium + Pyruvate  (cytoplasm)
   Genes: tnaA [b3708]

15. tryptophan synthase (indole), EC 4.2.1.20
   Indole + L-Serine => H2O + L-Tryptophan  (cytoplasm)
   Genes: trpA [b1260] and trpB [b1261]

16. tryptophan synthase (indoleglycerol phosphate), EC 4.2.1.20
   C'-(3-Indolyl)-glycerol 3-phosphate => Glyceraldehyde 3-phosphate + Indole  (cytoplasm)
   Genes: trpA [b1260] and trpB [b1261]

17. phenylalanine transaminase, EC 2.6.1.58
   2-Oxoglutarate + L-Phenylalanine <=> L-Glutamate + Phenylpyruvate  (cytoplasm)
   Genes: tyrB [b4054] or aspC [b0928] or ilvE [b3770]

18. tyrosine transaminase, EC 2.6.1.5
   2-Oxoglutarate + L-Tyrosine <=> 3-(4-Hydroxyphenyl)pyruvate + L-Glutamate  (cytoplasm)
   Genes: tyrB [b4054] or aspC [b0928]

19. chorismate mutase, EC 5.4.99.5
   chorismate => Prephenate  (cytoplasm)
   Genes: pheA [b2599] or tyrA [b2600]

20. prephenate dehydrogenase, EC 1.3.1.12
   NAD+ + Prephenate => 3-(4-Hydroxyphenyl)pyruvate + CO2 + NADH  (cytoplasm)
   Genes: tyrA [b2600]

21. prephenate dehydratase, EC 4.2.1.51
   H+ + Prephenate => CO2 + H2O + Phenylpyruvate  (cytoplasm)
   Genes: pheA [b2599]

22. Quinate dehydrogenase, EC 1.1.1.24, 1.1.1.282
   NAD+ + Quinate <=> 3-Dehydroquinate + 2 H+ + NADH  (cytoplasm)
   Genes: ydiB [b1692]

23. phospho-L-tyrosine phosphatase (periplasmic)
   H2O + Phosphotyrosine => Phosphate + L-Tyrosine  (periplasm)
   Genes: aphA [b4055]